Propanoate metabolism - Hydrogenophaga sp. RAC07
KEGG pathway hyr00640
Organism: Hydrogenophaga sp. RAC07 (Prokaryotes > Bacteria > Betaproteobacteria > Hydrogenophaga)
Projected from a reference pathway through KEGG orthologs, so not all of it need apply to this organism.
Only part of this genome's gene assignments is listed here.
Class: Metabolism > Carbohydrate metabolism

Propanoyl-CoA metabolism, propanoyl-CoA => succinyl-CoA (module M00741, partly present):
(1) Propanoyl-CoA => (S)-Methylmalonyl-CoA. ATP + Propanoyl-CoA + HCO3- <=> ADP + Orthophosphate + (S)-Methylmalonyl-CoA (R01859, EC 6.4.1.3). Catalysed by propionyl-CoA carboxylase alpha subunit: BSY239_1496; propionyl-CoA carboxylase beta subunit: BSY239_1495; acetyl-CoA/propionyl-CoA/long-chain acyl-CoA carboxylase, biotin carboxylase, biotin carboxyl carrier protein: BSY239_2763.
(2) (S)-Methylmalonyl-CoA <=> (R)-Methylmalonyl-CoA. Reaction R02765.
(3) (R)-Methylmalonyl-CoA <=> Succinyl-CoA (R00833, EC 5.4.99.2). Catalysed by methylmalonyl-CoA mutase: BSY239_1493.

Further reactions:
- Propanoyl-CoA <=> Propenoyl-CoA. Electron-transferring flavoprotein + Propanoyl-CoA <=> Reduced electron-transferring flavoprotein + Propenoyl-CoA (R04432, EC 1.3.8.1). Catalysed by butyryl-CoA dehydrogenase: BSY239_3630.
- Propenoyl-CoA <=> 3-Hydroxypropionyl-CoA. 3-Hydroxypropionyl-CoA <=> Propenoyl-CoA + H2O (R03045, EC 4.2.1.17). Catalysed by enoyl-CoA hydratase: BSY239_3515; 3-hydroxyacyl-CoA dehydrogenase / enoyl-CoA hydratase / 3-hydroxybutyryl-CoA epimerase: BSY239_1883, BSY239_2830.
- 3-Oxopropanoate => Acetyl-CoA. 3-Oxopropanoate + CoA + NAD+ <=> Acetyl-CoA + CO2 + NADH + H+ (R00705, EC 1.2.1.18, 1.2.1.27). Catalysed by malonate-semialdehyde dehydrogenase (acetylating) / methylmalonate-semialdehyde dehydrogenase: mmsA (BSY239_3998).
- 3-Oxopropanoate => Acetyl-CoA. 3-Oxopropanoate + CoA + NADP+ <=> Acetyl-CoA + CO2 + NADPH + H+ (R00706, EC 1.2.1.18). Catalysed by malonate-semialdehyde dehydrogenase (acetylating) / methylmalonate-semialdehyde dehydrogenase: mmsA.
- (Z)-But-2-ene-1,2,3-tricarboxylate <=> (2S,3R)-3-Hydroxybutane-1,2,3-tricarboxylate. (2S,3R)-3-Hydroxybutane-1,2,3-tricarboxylate <=> (Z)-But-2-ene-1,2,3-tricarboxylate + H2O (R04425, EC 4.2.1.99). Catalysed by aconitate hydratase 2 / 2-methylisocitrate dehydratase: acnB (BSY239_2487); aconitate hydratase A / 2-methylisocitrate dehydratase: acnA (BSY239_2473).
- (2S,3R)-3-Hydroxybutane-1,2,3-tricarboxylate <=> Succinate. (2S,3R)-3-Hydroxybutane-1,2,3-tricarboxylate <=> Pyruvate + Succinate (R00409, EC 4.1.3.30). Catalysed by isocitrate/methylisocitrate lyase: aceA (BSY239_1450).
- Propanoyl-CoA <=> Propionyladenylate. Propionyladenylate + CoA <=> AMP + Propanoyl-CoA (R00926, EC 6.2.1.1, 6.2.1.17). Catalysed by acetyl-CoA synthetase: acs (BSY239_1420), BSY239_208, BSY239_2575, BSY239_2806, BSY239_862; propionyl-CoA synthetase: prpE (BSY239_1924).
- Propionyladenylate <=> Propanoate. ATP + Propanoate <=> Diphosphate + Propionyladenylate (R01354, EC 6.2.1.1, 6.2.1.17). Catalysed by acetyl-CoA synthetase: acs, BSY239_208, BSY239_2575, BSY239_2806, BSY239_862; propionyl-CoA synthetase: prpE.
- Enzyme N6-(dihydrolipoyl)lysine => Enzyme N6-(lipoyl)lysine. Enzyme N6-(dihydrolipoyl)lysine + NAD+ <=> Enzyme N6-(lipoyl)lysine + NADH + H+ (R07618, EC 1.8.1.4). Catalysed by dihydrolipoyl dehydrogenase: lpdA (BSY239_1920), lpdA (BSY239_1928).
- 3-Oxopropanoate <=> beta-Alanine. L-Alanine + 3-Oxopropanoate <=> Pyruvate + beta-Alanine (R00907, EC 2.6.1.18). Catalysed by beta-alanine--pyruvate transaminase: BSY239_88.
- beta-Alanine <=> 3-Oxopropanoate. beta-Alanine + 2-Oxoglutarate <=> 3-Oxopropanoate + L-Glutamate (R00908, EC 2.6.1.19). Catalysed by 4-aminobutyrate aminotransferase: gabT (BSY239_4048).
- Acetyl-CoA => Malonyl-CoA. ATP + Acetyl-CoA + HCO3- <=> ADP + Orthophosphate + Malonyl-CoA (R00742, EC 6.4.1.2). Catalysed by acetyl-CoA carboxylase, biotin carboxylase subunit: accC (BSY239_3540); acetyl-CoA carboxylase carboxyl transferase subunit alpha: accA (BSY239_1237); acetyl-CoA carboxylase carboxyl transferase subunit beta: accD (BSY239_2507); acetyl-CoA carboxylase biotin carboxyl carrier protein: accB (BSY239_3541); acetyl-CoA/propionyl-CoA/long-chain acyl-CoA carboxylase, biotin carboxylase, biotin carboxyl carrier protein: BSY239_2763.
- Malonyl-CoA => Acetyl-CoA. Malonyl-CoA <=> Acetyl-CoA + CO2 (R00233, EC 4.1.1.9). Catalysed by malonyl-CoA decarboxylase: BSY239_1431.
- (S)-Methylmalonate semialdehyde => Propanoyl-CoA. (S)-Methylmalonate semialdehyde + CoA + NAD+ <=> Propanoyl-CoA + CO2 + NADH + H+ (R00935, EC 1.2.1.27). Catalysed by malonate-semialdehyde dehydrogenase (acetylating) / methylmalonate-semialdehyde dehydrogenase: mmsA.
- Succinate <=> Succinyl-CoA. ATP + Succinate + CoA <=> ADP + Orthophosphate + Succinyl-CoA (R00405, EC 6.2.1.5). Catalysed by succinyl-CoA synthetase alpha subunit: sucD (BSY239_4181); succinyl-CoA synthetase beta subunit: sucC (BSY239_4180).
